Arginine and proline metabolism in Latilactobacillus sakei subsp. sakei DSM 20017 = JCM 1157
Subsystem of Lactobacillus sakei subsp. sakei DSM 20017 = JCM 1157 strain LT-13 (Tjmoutinho/Lactobacillus), a genome-scale metabolic model of Latilactobacillus sakei subsp. sakei DSM 20017 = JCM 1157. It holds 7 reactions and 4 genes.
The model file names no subsystems; reactions are grouped by the subsystem or pathway that their identifiers have in BiGG, VMH, KEGG or MetaCyc, so a group may be only a fragment of its pathway.

- L-Glutamate5-semialdehyde => H2O + H+ + 1-Pyrroline-5-carboxylate in the cytosol. L-glutamate 5-semialdehyde dehydratase (spontaneous), no gene assigned.
- NADP + L-Proline <=> NADPH + 2 H+ + 1-Pyrroline-5-carboxylate in the cytosol. L-Proline:NADP+ 5-oxidoreductase (EC 1.5.1.2), encoded by 1423833_._5_._peg_._842.
- NAD + L-Proline <=> NADH + 2 H+ + 1-Pyrroline-5-carboxylate in the cytosol. L-Proline:NAD+ 5-oxidoreductase (EC 1.5.1.2), encoded by 1423833_._5_._peg_._842.
- H2O + L-Arginine => NH3 + Citrulline in the cytosol. L-Arginine iminohydrolase (EC 3.5.3.6), encoded by 1423833_._5_._peg_._101 or 1423833_._5_._peg_._101.
- H2O + 4-Guanidinobutanoate <=> Urea + GABA in the cytosol. 4-Guanidinobutanoate amidinohydrolase (EC 3.5.3.7), encoded by 1423833_._5_._peg_._1205.
- 2 H2O + 2 H+ + N2-Succinyl-L-arginine => CO2 + 2 NH3 + N2-Succinyl-L-ornithine in the cytosol. N2-succinyl-L-arginine iminohydrolase (decarboxylating) (EC 2.6.1.69, 3.5.3.23), encoded by 1423833_._5_._peg_._101.
- Ornithine + Carbamoylphosphate => Phosphate + H+ + Citrulline in the cytosol. Carbamoyl-phosphate:L-ornithine carbamoyltransferase (EC 2.1.3.3), encoded by 1423833_._5_._peg_._100.